Path2Models BMID000000142744: Benzoate degradation
Organism: Mesotoga prima MesG1.Ag.4.2
1 reaction and 1 gene.
The model assigns no subsystems; reactions are grouped by the KEGG pathway of their KEGG reaction, so a group may be only a fragment of its pathway. Arrows are two-way because the pipeline did not curate directions.

1. Acetyl-CoA:acetyl-CoA C-acetyltransferase, EC 2.3.1.16, 2.3.1.9
   CoA + acetoacetyl-CoA(4-) ⇌ 2 acetyl-CoA(4-)  (intracellular)
   Genes: THEBA_RS07100 [Theba_1404]